A KEGG organism pathway
Organism: Selenomonas sp. TAMA-11512 (Prokaryotes > Bacteria > other Bacillota > Selenomonas)
Genes are placed on KEGG's reference pathway by orthology. The organism may not use every step.
Only part of this genome's gene assignments is listed here.

Genes
ligA (TAMA11512_12520): (GenBank) NAD-dependent DNA ligase LigA [K01972; EC 6.5.1.2]
dnaB (TAMA11512_20100): (GenBank) replicative DNA helicase [K02314; EC 5.6.2.3]
dnaG (TAMA11512_05930): (GenBank) DNA primase [K02316; EC 2.7.7.101]
polA (TAMA11512_14700): (GenBank) DNA polymerase I [K02335; EC 2.7.7.7]
TAMA11512_14130: DNA polymerase III subunit alpha [K02337; EC 2.7.7.7]
dnaN (TAMA11512_00030): (GenBank) DNA polymerase III subunit beta [K02338; EC 2.7.7.7]
holA (TAMA11512_19450): (GenBank) DNA polymerase III subunit delta [K02340; EC 2.7.7.7]
holB (TAMA11512_05810): (GenBank) DNA polymerase III subunit delta' [K02341; EC 2.7.7.7]
dnaX (TAMA11512_07750): (GenBank) DNA polymerase III subunit gamma\/tau [K02343; EC 2.7.7.7]
ssb_1 (TAMA11512_02740): single-strand DNA-binding protein [K03111]
ssb_2 (TAMA11512_09070): single-strand DNA-binding protein [K03111]
ssb_3 (TAMA11512_21530): single-strand DNA-binding protein [K03111]
TAMA11512_00170: hypothetical protein [K03469; EC 3.1.26.4]
rnhB (TAMA11512_11270): (GenBank) ribonuclease HII [K03470; EC 3.1.26.4]
TAMA11512_14670: PolC-type DNA polymerase III [K03763; EC 2.7.7.7]

This pathway is DNA replication - Selenomonas sp. TAMA-11512.
KEGG pathway selm03030
Class: Genetic Information Processing > Replication and repair
